KBase model GCF_000237065.1: Exchange and demand reactions
Organism: Pseudomonas ogarae
132 reactions.

Boundary reactions, extracellular space, leaves the system: Gly-Gln; L-Serine; Amylotriose; BET; Gly-Cys; L-Aspartate; GABA; Cytosine; D-Mannitol; Ubiquinone-8; L-methionine R-oxide; Sulfoacetate; hexanesulfonate; Acetoacetate; Gly-Met; Taurine; Spermidine; Maltohexaose; L-Cysteate; gly-asp-L; Vitamin B12; N-Acetyl-D-glucosamine; Fumarate; D-Glucarate; Butyrate; Gly-Phe; Ornithine; Thyminose; Glycerol-3-phosphate; Isethionate; Thiamin; D-Methionine; Sorbitol; Hg2+; Sucrose; Maltose; Nitrite; MOPS; Ala-His; Uracil; Ursin; Cys-Gly; H2S2O3; L-Malate; L-Valine; Ala-Gln; Cd2+; Cbl; L-alanylglycine; Ala-Leu; L-Methionine S-oxide; L-Glutamate; GLUM; L-Histidine; L-Arabinose; Pb; L-Methionine; Allantoin; Arsenate; CO2; Succinate; Vitamin B12r; L-Arginine; Gly-Tyr; (R)-3-Hydroxybutanoate; ala-L-asp-L; Gly-Leu; methanesulfonate; ala-L-glu-L; L-Lysine; Nitrate; gly-glu-L; met-L-ala-L; Malonate; ocdca; D-Mucic acid; L-Tyrosine; Palmitate; L-Tryptophan; Xylose; D-Galactonate; Aminoethanol; L-Leucine; Ubiquinol-8; 4-Hydroxy-benzylalcohol; D-Ribose; Arsenite; gly-pro-L; Myristic acid; Glycerol; PPi; Putrescine; TRHL; L-Proline; ethanesulfonate; Salicin; L-Isoleucine; Dulcose; D-Mannose; L-Phenylalanine; L-Lactate; 2-Oxoglutarate; Nicotinamide ribonucleotide; HYXN; butanesulfonate; Choline; Urea; ala-L-Thr-L; Fe(III)dicitrate; gly-asn-L; Citrate; D-Fructose.
Boundary reactions, extracellular space, both ways: Ca2+; O2; H+; Sulfate; Mn2+; Cl-; fe3; K+; Co2+; Phosphate; Cu2+; Zn2+; Mg; D-Glucose; NH3; Na+; H2O.
Boundary reactions, cytosol, leaves the system: Biomass; glycogen(n-1); S-Adenosyl-4-methylthio-2-oxobutanoate.